AGORA2 Escherichia coli MS 185 1: Fatty acid biosynthesis
Organism: Escherichia coli MS 185 1
3 reactions and 2 genes.

1. 3-Hydroxy-OPC4-CoA :NAD+ Oxidoreductase (HOPC4OR)
   3-Hydroxy-OPC4-CoA + NAD+ ⇌ 3-Oxo-OPC4-CoA + H+ + NADH  (cytosol)
   Genes: HMPREF9549_RS17100 or HMPREF9549_RS09235

2. 3-Hydroxy-OPC6-CoA:NAD+ Oxidoreductase (HOPC6OR)
   3-Hydroxy-OPC6-CoA + NAD+ ⇌ 3-Oxo-OPC6-CoA + H+ + NADH  (cytosol)
   Genes: HMPREF9549_RS09235 or HMPREF9549_RS17100

3. 3-Hydroxy-OPC8-CoA:NAD+ Oxidoreductase (HOPC8OR)
   3-Hydroxy-OPC8-CoA + NAD+ ⇌ 3-Oxo-OPC8-CoA + H+ + NADH  (cytosol)
   Genes: HMPREF9549_RS17100 or HMPREF9549_RS09235